AGORA 1.03 Peptoniphilus lacrimalis DSM 7455: genome-scale metabolic model of Peptoniphilus lacrimalis DSM 7455
AGORA reconstructs the metabolism of human gut microbes semi-automatically (Magnusdottir et al. 2017, PMID 27893703).

The model has 1069 reactions, 981 metabolites and 483 genes. Metabolites by compartment: cytosol 846, extracellular space 135.

Subsystems (reactions, genes):
- Glycerophospholipid metabolism: 173, 16
- Transport, extracellular: 147, 77
- Exchange/demand reaction: 144, 117
- Fatty acid synthesis: 110, 8
- Nucleotide interconversion: 61, 22
- Cell wall biosynthesis: 54, 16
- Pyrimidine synthesis: 24, 15
- NAD metabolism: 19, 12
- Arginine and proline metabolism: 18, 19
- Peptide metabolism: 18, 4
- Folate metabolism: 16, 14
- Glycolysis/gluconeogenesis: 16, 16
- Methionine and cysteine metabolism: 15, 12
- Vitamin B2 metabolism: 13, 10
- Pyrimidine catabolism: 13, 8
- Butanoate metabolism: 12, 1
- Glycine, serine, alanine, and threonine metabolism: 12, 11
- Valine, leucine, and isoleucine metabolism: 10, 6
- Pyruvate metabolism: 10, 12
- Terpenoid backbone biosynthesis: 10, 5
- Pentose phosphate pathway: 10, 8
- CoA synthesis: 9, 7
- Purine synthesis: 9, 8
- Purine catabolism: 8, 5
- Fatty acid oxidation: 8, 4
- Phenylalanine metabolism: 8, 11
- Aminosugar metabolism: 8, 6
- Propanoate metabolism: 7, 7
- Citric acid cycle: 7, 2
- Glutamate metabolism: 7, 7
- Vitamin B6 metabolism: 6, 4
- Vitamin B12 metabolism: 6, 1
- Alanine and aspartate metabolism: 6, 8
- Biotin metabolism: 6, 7
- Lysine metabolism: 5, 2
- Urea cycle: 5, 5
- Ubiquinone and other terpenoid-quinone biosynthesis: 5, 0
- Glutathione metabolism: 4, 5
- Nucleotide salvage pathway: 4, 3
- Reactions with no subsystem: 4, 19
- Histidine metabolism: 4, 6
- beta-Alanine metabolism: 3, 3
- Cholesterol metabolism: 3, 2
- Inositol phosphate metabolism: 3, 1
- Thiamine metabolism: 3, 4
- Fructose and mannose metabolism: 2, 2
- Miscellaneous: 2, 0
- Tyrosine metabolism: 2, 5
- Sulfur metabolism: 2, 4
- Aminobenzoate degradation: 1, 1
- Tryptophan metabolism: 1, 1
- Heme synthesis: 1, 1
- Others: 1, 1
- Starch and sucrose metabolism: 1, 1
- Galactose metabolism: 1, 0
- tRNA Charging: 1, 1
- Biosynthesis of siderophore group nonribosomal peptides: 1, 1
- Squalene and cholesterol synthesis: 1, 1
- Lipopolysaccharide biosynthesis: 1, 1
- Taurine and hypotaurine metabolism: 1, 1
- Nitrogen metabolism: 1, 1
- Unassigned: 1, 1
- Oxidative phosphorylation: 1, 0
- Pentose and glucuronate interconversions: 1, 1
- Bile acid synthesis: 1, 1
- Selenoamino acid metabolism: 1, 1
- ROS detoxification: 1, 1

Biomass reaction biomass022: 0.0079397 10-Formyltetrahydrofolate + 0.0079397 2-Demethylmenaquinone 8 + 0.0079397 5-Methyltetrahydrofolate + 0.0079397 acyl carrier protein + 0.0018061 Peptidoglycan polymer (n subunits) + 0.0079397 Adenosylcobalamin + 0.0018061 Anteisoheptadecanoyllipoteichoic acid (n=24), linked, unsubstituted + 0.0018061 Anteisoheptadecanoyllipoteichoic acid (n=24), linked, N-acetyl-D-glucosamine + 0.0018061 Anteisoheptadecanoyllipoteichoic acid (n=24), linked, D-alanine substituted + 0.0018061 Anteisoheptadecanoyllipoteichoic acid (n=24), linked, glucose substituted + 0.26756 L-alanine + 0.0079397 S-Adenosyl-L-methionine + 0.1934 L-argininium(1+) + 0.14833 L-asparagine + 0.14833 L-aspartate(1-) + 41.2914 ATP + 0.0079397 calcium(2+) + 0.0079397 Chloride + 0.0085871 cardiolipin (tetraoctadecanoyl, n-C18:0) + 0.0085871 cardiolipin (14-methyl-hexadecanoyl, anteiso-C17) + 0.0085871 cardiolipin (15-methyl-hexadecanoyl, iso-C17) + 0.0079397 Coenzyme A + 0.0079397 Co2+ + 0.026124 CTP + 0.0079397 Cu2+ + 0.056954 L-cysteine + 0.018756 dATP + 0.0081225 dCTP + 0.0081225 dGTP + DNA replication + 0.018756 dTTP + 0.0079397 Flavin adenine dinucleotide oxidized + 0.0079397 Fe2+ + 0.0079397 Fe3+ + 0.26101 L-glutamine + 0.26101 L-glutamate(1-) + 0.40933 Glycine + 0.0018061 glycerol teichoic acid (n=45), linked, unsubstituted + 0.0018061 glycerol teichoic acid (n=45), linked, D-ala substituted + 0.0018061 glycerol teichoic acid (n=45), linked, glucose substituted + 0.0079397 Reduced glutathione + 0.042403 GTP + 41.257 proton + 0.081948 L-histidine + 0.0018061 Isoheptadecanoyllipoteichoic acid (n=24), linked, unsubstituted + 0.0018061 Isoheptadecanoyllipoteichoic acid (n=24), linked, N-acetyl-D-glucosamine + 0.0018061 Isoheptadecanoyllipoteichoic acid (n=24), linked, D-alanine substituted + 0.0018061 Isoheptadecanoyllipoteichoic acid (n=24), linked, glucose substituted + 0.27043 L-isoleucine + 0.0079397 potassium + 0.34746 L-leucine + 0.3237 L-lysinium(1+) + 0.1135 L-methionine + 0.0079397 magnesium + 0.0079397 Mn2+ + 0.0079397 Menaquinone 8 + 0.0079397 Nicotinamide adenine dinucleotide + 0.0079397 Nicotinamide adenine dinucleotide phosphate + 0.0085871 phosphatidylethanolamine (dioctadecanoyl, n-C18:0) + 0.0085871 Phosphatidylethanolamine (14-methyl-hexadecanoyl, anteiso-C17) + 0.0085871 Phosphatidylethanolamine (15-methyl-hexadecanoyl, iso-C17) + 0.0085871 Phosphatidylglycerol (dioctadecanoyl, n-C18:0) + 0.0085871 Phosphatidylglycerol (14-methyl-hexadecanoyl, anteiso-C17) + 0.0085871 Phosphatidylglycerol (15-methyl-hexadecanoyl, iso-C17) + 0.17619 L-phenylalanine + 0.0079397 Protoheme + 0.16103 L-proline + Protein biosynthesis + 0.0079397 Putrescine + 0.0079397 Pyridoxal 5-phosphate + 0.0079397 Ubiquinone-8 + 0.0079397 Riboflavin + RNA transcription + 0.21675 L-serine + 0.0079397 Siroheme + 0.0079397 sulfate + 0.0079397 Spermidine + 0.0018061 Stearoyllipoteichoic acid (n=24), linked, unsubstituted + 0.0018061 Stearoyllipoteichoic acid (n=24), linked, N-acetyl-D-glucosamine + 0.0018061 Stearoyllipoteichoic acid (n=24), linked, D-alanine substituted + 0.0018061 Stearoyllipoteichoic acid (n=24), linked, glucose substituted + 0.0018061 minor teichoic acid (acetylgalactosamine glucose phosphate, n=30) + 0.0079397 5,6,7,8-Tetrahydrofolate + 0.0079397 Thiamine diphosphate + 0.18684 L-threonine + 0.054496 L-tryptophan + 0.11104 L-tyrosine + 0.0018061 Undecaprenyl diphosphate + 0.028225 UTP + 0.30772 L-valine + 0.0079397 Zinc => 0.0072242 Peptidoglycan polymer (n-1 subunits) + 41.257 ADP + 0.0079397 apoprotein + Produced biomass + 0.0079397 Cobinamide + 0.0079397 5,6-Dimethylbenzimidazole + 45.354 Water + 41.2491 hydrogenphosphate + 0.1849 Diphosphate